Pentose and glucuronate interconversions in Shigella dysenteriae serotype 1 (strain Sd197)
Subsystem of Path2Models BMID000000141473, a genome-scale metabolic model of Shigella dysenteriae serotype 1 (strain Sd197). It holds 14 reactions and 21 genes.
The model assigns no subsystems; reactions are grouped by the KEGG pathway of their KEGG reaction, so a group may be only a fragment of its pathway. Arrows are two-way because the pipeline did not curate directions.

reaction | equation | compartment | EC | gene rule | PMID
MNXR4653_i: D-Ribulose-5-phosphate 3-epimerase | D-xylulose 5-phosphate(2-) <-> D-ribulose 5-phosphate(2-) | intracellular | 5.1.3.1 | SDY_3693 or MetaCyc_GJEW_3689_MONOMER | -
MNXR35612_i: ATP:D-ribulose 5-phosphotransferase | H(+) + D-ribulose 5-phosphate(2-) + ADP <-> ATP + D-Ribulose | intracellular | 2.7.1.16, 2.7.1.47 | SDY_0090 | -
MNXR765_i: L-Arabinose aldose-ketose-isomerase | L-arabinopyranose <-> L-Ribulose | intracellular | 5.3.1.4 | SDY_0089 | -
MNXR4587_i: ATP:L-ribulose 5-phosphotransferase | H(+) + ADP + L-ribulose 5-phosphate(2-) <-> L-Ribulose + ATP | intracellular | 2.7.1.16 | SDY_0090 | -
MNXR4588_i: L-ribulose-5-phosphate 4-epimerase | D-xylulose 5-phosphate(2-) <-> L-ribulose 5-phosphate(2-) | intracellular | 5.1.3.4 | SDY_0088 or SDY_4367 or MetaCyc_GJEW_88_MONOMER or MetaCyc_GJEW_4363_MONOMER | -
MNXR5347_i: L-ribulose-5-phosphate 3-epimerase | L-xylulose 5-phosphate(2-) <-> L-ribulose 5-phosphate(2-) | intracellular | 5.-.-.-, 5.1.3.1, 5.1.3.22 | - | -
MNXR37123_i: UTP:alpha-D-glucose-1-phosphate uridylyltransferase | H(+) + diphosphate(3-) + UDP-D-glucose(2-) <-> H(+) + UTP (3-) + alpha-D-glucose 1-phosphate(2-) | intracellular | 2.7.7.9 | SDY_1288 or SDY_2203 or MetaCyc_GJEW_1284_MONOMER or MetaCyc_GJEW_2199_MONOMER | -
MNXR24865_i: UDP-glucose:NAD+ 6-oxidoreductase | H2O + UDP-D-glucose(2-) + 2 NAD(+) <-> 3 H(+) + 2 NADH(2-) + UDP-alpha-D-glucuronate(3-) | intracellular | 1.1.1.22 | SDY_2213 or MetaCyc_GJEW_2209_MONOMER | -
MNXR686_i: D-altronate hydro-lyase (2-dehydro-3-deoxy-D-gluconate-forming) | H2O + 2-dehydro-3-deoxy-D-gluconate <-> D-altronate | intracellular | 4.2.1.7 | SDY_3276 or MetaCyc_GJEW_3272_MONOMER | -
MNXR59298_i: ATP:L-xylulose 1-phosphotransferase | ATP + L-Xylulose <-> ADP + L-Xylulose 1-phosphate | intracellular | 2.7.1.5 | SDY_3842 | -
MNXR59283_i: L-xylulose 1-phosphate glycolaldehyde-lyase (glycerone-phosphate-forming) | H(+) + glycolaldehyde + glycerone phosphate <-> L-Xylulose 1-phosphate | intracellular | 4.1.2.19 | SDY_3844 | -
MNXR3177_i: 3-dehydro-L-gulonate-6-phosphate carboxy-lyase | H(+) + 3-dehydro-L-gulonate 6-phosphate <-> L-xylulose 5-phosphate(2-) + CO(2) | intracellular | 4.1.1.85 | SDY_4365 or MetaCyc_GJEW_4361_MONOMER | -
MNXR757_i: L-Arabitol:NADP+ 1-oxidoreductase | H(+) + L-arabinopyranose + NADPH <-> NADP(+) + L-arabinitol | intracellular | 1.1.1.21 | MetaCyc_GJEW_1482_MONOMER | -
MNXR3617_i: D-mannonate hydro-lyase | H2O + 2-dehydro-3-deoxy-D-gluconate <-> D-mannonate | intracellular | 4.2.1.8 | MetaCyc_GJEW_3272_MONOMER | -

Genes: SDY_3693, MetaCyc_GJEW_3689_MONOMER, SDY_0089, SDY_0090, SDY_0088, SDY_4367, MetaCyc_GJEW_88_MONOMER, MetaCyc_GJEW_4363_MONOMER, SDY_1288, SDY_2203, MetaCyc_GJEW_1284_MONOMER, MetaCyc_GJEW_2199_MONOMER, SDY_2213, MetaCyc_GJEW_2209_MONOMER, SDY_3276, MetaCyc_GJEW_3272_MONOMER, SDY_3842, SDY_3844, SDY_4365, MetaCyc_GJEW_4361_MONOMER, MetaCyc_GJEW_1482_MONOMER